AGORA2 Escherichia coli P12b: Peptide metabolism
Organism: Escherichia coli P12b
18 reactions and 8 genes.

- L-alanyl-L-aspartate + H2O <=> L-alanine + L-aspartate in the cytosol. Hydrolysis of L-alanyl-L-aspartate (EC 3.4.11.23), encoded by Escherichia_coli_P12b__.RAST.CDS.172 or Escherichia_coli_P12b__.RAST.CDS.4893 or Escherichia_coli_P12b__.RAST.CDS.2828 or Escherichia_coli_P12b__.RAST.CDS.1011 or Escherichia_coli_P12b__.RAST.CDS.286 or Escherichia_coli_P12b__.RAST.CDS.893 or Escherichia_coli_P12b__.RAST.CDS.2957 or (Escherichia_coli_P12b__.RAST.CDS.4950 or Escherichia_coli_P12b__.RAST.CDS.893). MetaNetX MNXR63966.
- L-alanyl-L-glutamine + H2O <=> L-alanine + L-glutamine in the cytosol. Hydrolysis of L-alanyl-L-glutamine (EC 3.4.11.23), encoded by Escherichia_coli_P12b__.RAST.CDS.172 or Escherichia_coli_P12b__.RAST.CDS.4893 or Escherichia_coli_P12b__.RAST.CDS.2828 or Escherichia_coli_P12b__.RAST.CDS.1011 or Escherichia_coli_P12b__.RAST.CDS.286 or Escherichia_coli_P12b__.RAST.CDS.893 or Escherichia_coli_P12b__.RAST.CDS.2957 or (Escherichia_coli_P12b__.RAST.CDS.4950 or Escherichia_coli_P12b__.RAST.CDS.893). MetaNetX MNXR63967.
- L-alanyl-L-glutamate + H2O <=> L-alanine + L-glutamate in the cytosol. Hydrolysis of L-alanyl-L-glutamate (EC 3.4.11.23), encoded by Escherichia_coli_P12b__.RAST.CDS.172 or Escherichia_coli_P12b__.RAST.CDS.4893 or Escherichia_coli_P12b__.RAST.CDS.2828 or Escherichia_coli_P12b__.RAST.CDS.1011 or Escherichia_coli_P12b__.RAST.CDS.286 or Escherichia_coli_P12b__.RAST.CDS.893 or Escherichia_coli_P12b__.RAST.CDS.2957 or (Escherichia_coli_P12b__.RAST.CDS.893 or Escherichia_coli_P12b__.RAST.CDS.4950). MetaNetX MNXR46338.
- L-alanylglycine + H2O <=> L-alanine + Glycine in the cytosol. Hydrolysis of L-alanylglycine (EC 3.4.11.23), encoded by Escherichia_coli_P12b__.RAST.CDS.172 or Escherichia_coli_P12b__.RAST.CDS.4893 or Escherichia_coli_P12b__.RAST.CDS.2828 or Escherichia_coli_P12b__.RAST.CDS.1011 or Escherichia_coli_P12b__.RAST.CDS.286 or Escherichia_coli_P12b__.RAST.CDS.893 or Escherichia_coli_P12b__.RAST.CDS.2957 or (Escherichia_coli_P12b__.RAST.CDS.4950 or Escherichia_coli_P12b__.RAST.CDS.893). MetaNetX MNXR63968.
- L-alanyl-L-histidine + H2O <=> L-alanine + L-histidine in the cytosol. Hydrolysis of L-alanyl-L-histidine (EC 3.4.11.23), encoded by Escherichia_coli_P12b__.RAST.CDS.172 or Escherichia_coli_P12b__.RAST.CDS.4893 or Escherichia_coli_P12b__.RAST.CDS.2828 or Escherichia_coli_P12b__.RAST.CDS.1011 or Escherichia_coli_P12b__.RAST.CDS.286 or Escherichia_coli_P12b__.RAST.CDS.893 or Escherichia_coli_P12b__.RAST.CDS.2957 or (Escherichia_coli_P12b__.RAST.CDS.893 or Escherichia_coli_P12b__.RAST.CDS.4950). MetaNetX MNXR63969.
- L-alanyl-L-leucine + H2O <=> L-alanine + L-leucine in the cytosol. Hydrolysis of L-alanyl-L-leucine (EC 3.4.11.23), encoded by Escherichia_coli_P12b__.RAST.CDS.172 or Escherichia_coli_P12b__.RAST.CDS.4893 or Escherichia_coli_P12b__.RAST.CDS.2828 or Escherichia_coli_P12b__.RAST.CDS.1011 or Escherichia_coli_P12b__.RAST.CDS.286 or Escherichia_coli_P12b__.RAST.CDS.893 or Escherichia_coli_P12b__.RAST.CDS.2957 or (Escherichia_coli_P12b__.RAST.CDS.893 or Escherichia_coli_P12b__.RAST.CDS.4950). MetaNetX MNXR14387.
- L-alanyl-L-threonine + H2O <=> L-alanine + L-threonine in the cytosol. Hydrolysis of L-alanyl-L-threonine (EC 3.4.11.23), encoded by Escherichia_coli_P12b__.RAST.CDS.172 or Escherichia_coli_P12b__.RAST.CDS.4893 or Escherichia_coli_P12b__.RAST.CDS.2828 or Escherichia_coli_P12b__.RAST.CDS.1011 or Escherichia_coli_P12b__.RAST.CDS.286 or Escherichia_coli_P12b__.RAST.CDS.893 or Escherichia_coli_P12b__.RAST.CDS.2957 or (Escherichia_coli_P12b__.RAST.CDS.893 or Escherichia_coli_P12b__.RAST.CDS.4950). MetaNetX MNXR80879.
- H2O + L-methionyl-L-alanine <=> L-alanine + L-methionine in the cytosol. Hydrolysis of L-methionyl-L-alanine (EC 3.4.11.23), encoded by Escherichia_coli_P12b__.RAST.CDS.172 or Escherichia_coli_P12b__.RAST.CDS.4893 or Escherichia_coli_P12b__.RAST.CDS.2828 or Escherichia_coli_P12b__.RAST.CDS.1011 or Escherichia_coli_P12b__.RAST.CDS.286 or Escherichia_coli_P12b__.RAST.CDS.893 or Escherichia_coli_P12b__.RAST.CDS.2957 or (Escherichia_coli_P12b__.RAST.CDS.4950 or Escherichia_coli_P12b__.RAST.CDS.893). MetaNetX MNXR80876.
- Glycyl-L-methionine + H2O <=> Glycine + L-methionine in the cytosol. Hydrolysis of Glycyl-L-methionine (EC 3.4.11.23), encoded by Escherichia_coli_P12b__.RAST.CDS.172 or Escherichia_coli_P12b__.RAST.CDS.4893 or Escherichia_coli_P12b__.RAST.CDS.2828 or Escherichia_coli_P12b__.RAST.CDS.1011 or Escherichia_coli_P12b__.RAST.CDS.286 or Escherichia_coli_P12b__.RAST.CDS.893 or Escherichia_coli_P12b__.RAST.CDS.2957 or (Escherichia_coli_P12b__.RAST.CDS.4950 or Escherichia_coli_P12b__.RAST.CDS.893). MetaNetX MNXR63965.
- Glycyl-L-asparagine + H2O <=> L-asparagine + Glycine in the cytosol. Hydrolysis of Glycyl-L-asparagine (EC 3.4.11.23), encoded by Escherichia_coli_P12b__.RAST.CDS.172 or Escherichia_coli_P12b__.RAST.CDS.4893 or Escherichia_coli_P12b__.RAST.CDS.2828 or Escherichia_coli_P12b__.RAST.CDS.1011 or Escherichia_coli_P12b__.RAST.CDS.286 or Escherichia_coli_P12b__.RAST.CDS.893 or Escherichia_coli_P12b__.RAST.CDS.2957 or (Escherichia_coli_P12b__.RAST.CDS.4950 or Escherichia_coli_P12b__.RAST.CDS.893). MetaNetX MNXR63971.
- Glycyl-L-aspartate + H2O <=> L-aspartate + Glycine in the cytosol. Hydrolysis of Glycyl-L-aspartate (EC 3.4.11.23), encoded by Escherichia_coli_P12b__.RAST.CDS.172 or Escherichia_coli_P12b__.RAST.CDS.4893 or Escherichia_coli_P12b__.RAST.CDS.2828 or Escherichia_coli_P12b__.RAST.CDS.1011 or Escherichia_coli_P12b__.RAST.CDS.286 or Escherichia_coli_P12b__.RAST.CDS.893 or Escherichia_coli_P12b__.RAST.CDS.2957 or (Escherichia_coli_P12b__.RAST.CDS.4950 or Escherichia_coli_P12b__.RAST.CDS.893). MetaNetX MNXR63975.
- Glycyl-L-glutamine + H2O <=> L-glutamine + Glycine in the cytosol. Hydrolysis of Glycyl-L-glutamine (EC 3.4.11.23), encoded by Escherichia_coli_P12b__.RAST.CDS.172 or Escherichia_coli_P12b__.RAST.CDS.4893 or Escherichia_coli_P12b__.RAST.CDS.2828 or Escherichia_coli_P12b__.RAST.CDS.1011 or Escherichia_coli_P12b__.RAST.CDS.286 or Escherichia_coli_P12b__.RAST.CDS.893 or Escherichia_coli_P12b__.RAST.CDS.2957 or (Escherichia_coli_P12b__.RAST.CDS.893 or Escherichia_coli_P12b__.RAST.CDS.4950). MetaNetX MNXR63972.
- Glycyl-L-glutamate + H2O <=> L-glutamate + Glycine in the cytosol. Hydrolysis of Glycyl-L-glutamate (EC 3.4.11.23), encoded by Escherichia_coli_P12b__.RAST.CDS.172 or Escherichia_coli_P12b__.RAST.CDS.4893 or Escherichia_coli_P12b__.RAST.CDS.2828 or Escherichia_coli_P12b__.RAST.CDS.1011 or Escherichia_coli_P12b__.RAST.CDS.286 or Escherichia_coli_P12b__.RAST.CDS.893 or Escherichia_coli_P12b__.RAST.CDS.2957 or (Escherichia_coli_P12b__.RAST.CDS.4950 or Escherichia_coli_P12b__.RAST.CDS.893). MetaNetX MNXR63973.
- Glycylleucine + H2O <=> Glycine + L-leucine in the cytosol. Hydrolysis of Glycylleucine (EC 3.4.11.2), encoded by Escherichia_coli_P12b__.RAST.CDS.172 or Escherichia_coli_P12b__.RAST.CDS.4893 or Escherichia_coli_P12b__.RAST.CDS.2828 or Escherichia_coli_P12b__.RAST.CDS.1011 or Escherichia_coli_P12b__.RAST.CDS.286 or Escherichia_coli_P12b__.RAST.CDS.893 or Escherichia_coli_P12b__.RAST.CDS.2957 or (Escherichia_coli_P12b__.RAST.CDS.4950 or Escherichia_coli_P12b__.RAST.CDS.893). MetaNetX MNXR100349.
- Glycylphenylalanine + H2O <=> Glycine + L-phenylalanine in the cytosol. Hydrolysis of Glycylphenylalanine (EC 3.4.11.2), encoded by Escherichia_coli_P12b__.RAST.CDS.172 or Escherichia_coli_P12b__.RAST.CDS.4893 or Escherichia_coli_P12b__.RAST.CDS.2828 or Escherichia_coli_P12b__.RAST.CDS.1011 or Escherichia_coli_P12b__.RAST.CDS.286 or Escherichia_coli_P12b__.RAST.CDS.893 or Escherichia_coli_P12b__.RAST.CDS.2957 or (Escherichia_coli_P12b__.RAST.CDS.893 or Escherichia_coli_P12b__.RAST.CDS.4950). MetaNetX MNXR100357.
- Glycylproline + H2O <=> Glycine + L-proline in the cytosol. Hydrolysis of Prolylglycine (EC 3.4.13.18), encoded by Escherichia_coli_P12b__.RAST.CDS.172 or Escherichia_coli_P12b__.RAST.CDS.4893 or Escherichia_coli_P12b__.RAST.CDS.2828 or Escherichia_coli_P12b__.RAST.CDS.1011 or Escherichia_coli_P12b__.RAST.CDS.286 or Escherichia_coli_P12b__.RAST.CDS.893 or Escherichia_coli_P12b__.RAST.CDS.2957 or (Escherichia_coli_P12b__.RAST.CDS.4950 or Escherichia_coli_P12b__.RAST.CDS.893). MetaNetX MNXR100360.
- Glycyl-L-tyrosine + H2O <=> Glycine + L-tyrosine in the cytosol. Hydrolysis of Glycyl-L-tyrosine (EC 3.4.11.23), encoded by Escherichia_coli_P12b__.RAST.CDS.172 or Escherichia_coli_P12b__.RAST.CDS.4893 or Escherichia_coli_P12b__.RAST.CDS.2828 or Escherichia_coli_P12b__.RAST.CDS.1011 or Escherichia_coli_P12b__.RAST.CDS.286 or Escherichia_coli_P12b__.RAST.CDS.893 or Escherichia_coli_P12b__.RAST.CDS.2957 or (Escherichia_coli_P12b__.RAST.CDS.4950 or Escherichia_coli_P12b__.RAST.CDS.893). MetaNetX MNXR29607.
- Gly-Cys + H2O => L-cysteine + Glycine in the cytosol. Gly-Cys aminopeptidase, encoded by Escherichia_coli_P12b__.RAST.CDS.172 or Escherichia_coli_P12b__.RAST.CDS.4893 or Escherichia_coli_P12b__.RAST.CDS.2828 or Escherichia_coli_P12b__.RAST.CDS.1011 or Escherichia_coli_P12b__.RAST.CDS.286 or Escherichia_coli_P12b__.RAST.CDS.893 or Escherichia_coli_P12b__.RAST.CDS.2957 or (Escherichia_coli_P12b__.RAST.CDS.893 or Escherichia_coli_P12b__.RAST.CDS.4950). MetaNetX MNXR29604.

Genes: Escherichia_coli_P12b__.RAST.CDS.172, Escherichia_coli_P12b__.RAST.CDS.4893, Escherichia_coli_P12b__.RAST.CDS.2828, Escherichia_coli_P12b__.RAST.CDS.1011, Escherichia_coli_P12b__.RAST.CDS.286, Escherichia_coli_P12b__.RAST.CDS.893, Escherichia_coli_P12b__.RAST.CDS.2957, Escherichia_coli_P12b__.RAST.CDS.4950